Pathway: Cationic antimicrobial peptide (CAMP) resistance - Enterococcus faecalis DENG1
KEGG pathway efn01503
Organism: Enterococcus faecalis DENG1 (Prokaryotes > Bacteria > Bacilli > Enterococcus)
Projected from a reference pathway through KEGG orthologs, so not all of it need apply to this organism.
Class: Human Diseases > Drug resistance: antimicrobial

## Interactions and regulation (reference wiring, genes placed by orthology)
  Key: -> activation, -| inhibition, => induced expression, =| repressed expression, --- binding, -+- dissociation, ..> indirect effect, -/- lost interaction, ... state change.
  dltD --- dltB
  dltC --- D-Alanine

## Genes
  DENG_02919: Serine protease DO [K04771; EC 3.4.21.107]
  ppia (DENG_01701): Peptidyl-prolyl cis-trans isomerase [K03767; EC 5.2.1.8]
  dltA (DENG_02691): D-alanine--poly ligase subunit 1 1 [K03367; EC 6.1.1.13]
  dltB (DENG_02690): Basic membrane protein DtlB [K03739]
  dltC (DENG_02689): D-alanine--poly ligase subunit 2 [K14188; EC 6.1.1.13]
  dltD (DENG_02688): DltD protein [K03740]
  mprF (DENG_00031): Membrane protein, putative [K14205; EC 2.3.2.3]
  mprF (DENG_01161): Lysyl-tRNA synthetase [K14205; EC 2.3.2.3]
